Cardiolipin Biosynthesis CL(i-14:0/19:0/19:0/19:0) (PW247403)

Organism: Homo sapiens
Category: Metabolic

Description:
Cardiolipin (CL) is an important component of the inner mitochondrial membrane where it constitutes about 20% of the total lipid composition. It is essential for the optimal function of numerous enzymes that are involved in mitochondrial energy metabolism (Wikipedia). Cardiolipin biosynthesis occurs mainly in the mitochondria, but there also exists an alternative synthesis route for CDP-diacylglycerol that takes place in the endoplasmic reticulum. This second route may supplement this pathway. All membrane-localized enzymes are coloured dark green in the image. First, dihydroxyacetone phosphate (or glycerone phosphate) from glycolysis is used by the cytosolic enzyme glycerol-3-phosphate dehydrogenase [NAD(+)] to synthesize sn-glycerol 3-phosphate. Second, the mitochondrial outer membrane enzyme glycerol-3-phosphate acyltransferase esterifies an acyl-group to the sn-1 position of sn-glycerol 3-phosphate to form 1-acyl-sn-glycerol 3-phosphate (lysophosphatidic acid or LPA). Third, the enzyme 1-acyl-sn-glycerol-3-phosphate acyltransferase converts LPA into phosphatidic acid (PA or 1,2-diacyl-sn-glycerol 3-phosphate) by esterifying an acyl-group to the sn-2 position of the glycerol backbone. PA is then transferred to the inner mitochondrial membrane to continue cardiolipin synthesis. Fourth, magnesium-dependent phosphatidate cytidylyltransferase catalyzes the conversion of PA into CDP-diacylglycerol. Fifth, CDP-diacylglycerol--glycerol-3-phosphate 3-phosphatidyltransferase synthesizes phosphatidylglycerophosphate (PGP). Sixth, phosphatidylglycerophosphatase and protein-tyrosine phosphatase dephosphorylates PGP to form phosphatidylglycerol (PG). Last, cardiolipin synthase catalyzes the synthesis of cardiolipin by transferring a phosphatidyl group from a second CDP-diacylglycerol to PG. It requires a divalent metal cation cofactor.

Reactions among these elements:
1. Dihydroxyacetone phosphate + NADH => Glycerol 3-phosphate + NAD; catalysed by Glycerol-3-phosphate dehydrogenase [NAD(+)], cytoplasmic (GPD1)
2. Isotetradecanoyl-CoA + Glycerol 3-phosphate => Coenzyme A + LysoPA(i-14:0/0:0); catalysed by Glycerol-3-phosphate acyltransferase (GPAM)

Proteins:
Glycerol-3-phosphate dehydrogenase [NAD(+)], cytoplasmic (GPD1, P21695); 1-Acyl-sn-glycerol-3-phosphate acyltransferase epsilon (AGPAT5, Q9NUQ2); Phosphatidate cytidylyltransferase 2 (CDS2, O95674); CDP-diacylglycerol--glycerol-3-phosphate 3-phosphatidyltransferase, mitochondrial (PGS1, Q32NB8); Phosphatidylglycerophosphatase and protein-tyrosine phosphatase 1 (PTPMT1, Q8WUK0); Cardiolipin synthase (CRLS1, Q9UJA2); Glycerol-3-phosphate acyltransferase

Genes in the diagram:
GPAM

Metabolites:
CDP-DG(19:0/19:0); Coenzyme A; Cytidine monophosphate; Cytidine triphosphate; Dihydroxyacetone phosphate; Glycerol 3-phosphate; Hydrogen Ion; Isotetradecanoyl-CoA; LysoPA(i-14:0/0:0); NAD; NADH; Nonadecanoyl-CoA; PG(16:0/16:0); Phosphate; Pyrophosphate; Water

References:
PMID 16678169, PMID 21173190, PMID 22409430, PMID 16460752